Metabolic pathways - Nocardioides rotundus (part 1 of 7)
KEGG pathway nro01100
Organism: Nocardioides rotundus (Prokaryotes > Bacteria > Actinomycetota > Nocardioides)
Genes are placed on KEGG's reference pathway by orthology. The organism may not use every step.
Only part of this genome's gene assignments is listed here.
Class: Pathway map

Tetrahydrofolate biosynthesis, GTP => THF (module M00126, complete in this genome)
1. GTP <=> Formamidopyrimidine nucleoside triphosphate. GTP + H2O <=> Formamidopyrimidine nucleoside triphosphate (R00428, EC 3.5.4.16). Catalysed by GTP cyclohydrolase IA: folE (K8W59_16730).
2. Formamidopyrimidine nucleoside triphosphate <=> 2,5-Diaminopyrimidine nucleoside triphosphate. Formamidopyrimidine nucleoside triphosphate + H2O <=> 2,5-Diaminopyrimidine nucleoside triphosphate + Formate (R05046, EC 3.5.4.16). Catalysed by GTP cyclohydrolase IA: folE.
3. 2,5-Diaminopyrimidine nucleoside triphosphate <=> 2,5-Diamino-6-(5'-triphosphoryl-3',4'-trihydroxy-2'-oxopentyl)-amino-4-oxopyrimidine (R05048, EC 3.5.4.16). Catalysed by GTP cyclohydrolase IA: folE.
4. 2,5-Diamino-6-(5'-triphosphoryl-3',4'-trihydroxy-2'-oxopentyl)-amino-4-oxopyrimidine <=> 7,8-Dihydroneopterin 3'-triphosphate. 7,8-Dihydroneopterin 3'-triphosphate + H2O <=> 2,5-Diamino-6-(5'-triphosphoryl-3',4'-trihydroxy-2'-oxopentyl)-amino-4-oxopyrimidine (R04639, EC 3.5.4.16). Catalysed by GTP cyclohydrolase IA: folE.
5. 7,8-Dihydroneopterin 3'-triphosphate <=> Dihydroneopterin phosphate. Reaction R04638.
6. Dihydroneopterin phosphate <=> 7,8-Dihydroneopterin. Reaction R04621.
  Alternative to steps 5-6: 7,8-Dihydroneopterin 3'-triphosphate <=> 7,8-Dihydroneopterin. 7,8-Dihydroneopterin 3'-triphosphate + 3 H2O <=> 7,8-Dihydroneopterin + 3 Orthophosphate (R04620, EC 3.1.3.1). Catalysed by alkaline phosphatase D: K8W59_03090, K8W59_03100, K8W59_14035.
7. 7,8-Dihydroneopterin <=> 6-(Hydroxymethyl)-7,8-dihydropterin. 7,8-Dihydroneopterin <=> Glycolaldehyde + 6-(Hydroxymethyl)-7,8-dihydropterin (R03504, EC 4.1.2.25). Catalysed by 7,8-dihydroneopterin aldolase/epimerase/oxygenase: folB (K8W59_16715).
8. 6-(Hydroxymethyl)-7,8-dihydropterin <=> 6-Hydroxymethyl-7,8-dihydropterin diphosphate. ATP + 6-(Hydroxymethyl)-7,8-dihydropterin <=> AMP + 6-Hydroxymethyl-7,8-dihydropterin diphosphate (R03503, EC 2.7.6.3). Catalysed by 2-amino-4-hydroxy-6-hydroxymethyldihydropteridine diphosphokinase: folK (K8W59_16710).
9. From the product of step 7: 6-(Hydroxymethyl)-7,8-dihydropterin <=> Dihydropteroate. 6-(Hydroxymethyl)-7,8-dihydropterin + 4-Aminobenzoate <=> Dihydropteroate + H2O (R03066, EC 2.5.1.15). Catalysed by dihydropteroate synthase: K8W59_15410, folP (K8W59_16720).
10. From the product of step 8: 6-Hydroxymethyl-7,8-dihydropterin diphosphate <=> Dihydropteroate. 6-Hydroxymethyl-7,8-dihydropterin diphosphate + 4-Aminobenzoate <=> Diphosphate + Dihydropteroate (R03067, EC 2.5.1.15). Catalysed by dihydropteroate synthase: K8W59_15410, folP.
11. Dihydropteroate <=> Dihydrofolate. ATP + Dihydropteroate + L-Glutamate <=> ADP + Orthophosphate + Dihydrofolate (R02237, EC 6.3.2.12, 6.3.2.17). Catalysed by dihydrofolate synthase / folylpolyglutamate synthase: K8W59_14285.
12. Dihydrofolate <=> Tetrahydrofolate. Tetrahydrofolate + NAD+ <=> Dihydrofolate + NADH + H+ (R00936, EC 1.5.1.3). Catalysed by dihydrofolate reductase: K8W59_06960. Alternatively: Tetrahydrofolate + NADP+ <=> Dihydrofolate + NADPH + H+ (R00939, EC 1.5.1.3). Catalysed by dihydrofolate reductase: K8W59_06960.

Pentose phosphate pathway (Pentose phosphate cycle) (module M00004, complete in this genome)
1. beta-D-Glucose 6-phosphate <=> D-Glucono-1,5-lactone 6-phosphate. beta-D-Glucose 6-phosphate + NADP+ <=> D-Glucono-1,5-lactone 6-phosphate + NADPH + H+ (R02736, EC 1.1.1.363, 1.1.1.49). Catalysed by glucose-6-phosphate 1-dehydrogenase: zwf (K8W59_09435), zwf (K8W59_18430). Alternatively: beta-D-Glucose 6-phosphate + NAD+ <=> D-Glucono-1,5-lactone 6-phosphate + NADH + H+ (R10907, EC 1.1.1.363). Catalysed by glucose-6-phosphate 1-dehydrogenase: zwf.
2. D-Glucono-1,5-lactone 6-phosphate <=> 6-Phospho-D-gluconate. D-Glucono-1,5-lactone 6-phosphate + H2O <=> 6-Phospho-D-gluconate (R02035, EC 3.1.1.31). Catalysed by 6-phosphogluconolactonase: pgl (K8W59_09445).
3. 6-Phospho-D-gluconate <=> D-Ribulose 5-phosphate. 6-Phospho-D-gluconate + NADP+ <=> D-Ribulose 5-phosphate + CO2 + NADPH + H+ (R01528, EC 1.1.1.44). Catalysed by 6-phosphogluconate dehydrogenase: gnd (K8W59_00015). Alternatively: 6-Phospho-D-gluconate + NAD+ <=> D-Ribulose 5-phosphate + CO2 + NADH + H+ (R10221, EC 1.1.1.343). Catalysed by 6-phosphogluconate dehydrogenase: gnd.
4. D-Ribulose 5-phosphate <=> D-Xylulose 5-phosphate (R01529, EC 5.1.3.1). Catalysed by ribulose-phosphate 3-epimerase: rpe (K8W59_07735).
5. From the product of step 3: D-Ribulose 5-phosphate <=> D-Ribose 5-phosphate. D-Ribose 5-phosphate <=> D-Ribulose 5-phosphate (R01056, EC 5.3.1.6). Catalysed by ribose 5-phosphate isomerase B: K8W59_14445.
6. D-Ribose 5-phosphate + D-Xylulose 5-phosphate <=> Sedoheptulose 7-phosphate + D-Glyceraldehyde 3-phosphate. Sedoheptulose 7-phosphate + D-Glyceraldehyde 3-phosphate <=> D-Ribose 5-phosphate + D-Xylulose 5-phosphate (R01641, EC 2.2.1.1). Catalysed by transketolase: tkt (K8W59_09420).
7. Sedoheptulose 7-phosphate + D-Glyceraldehyde 3-phosphate <=> D-Erythrose 4-phosphate + D-Fructose 6-phosphate (R08575, EC 2.2.1.2). Catalysed by transaldolase: tal (K8W59_09425).
8. D-Erythrose 4-phosphate + D-Xylulose 5-phosphate <=> D-Fructose 6-phosphate + D-Glyceraldehyde 3-phosphate. D-Fructose 6-phosphate + D-Glyceraldehyde 3-phosphate <=> D-Erythrose 4-phosphate + D-Xylulose 5-phosphate (R01067, EC 2.2.1.1). Catalysed by transketolase: tkt.
9. D-Fructose 6-phosphate <=> alpha-D-Glucose 6-phosphate. alpha-D-Glucose 6-phosphate <=> D-Fructose 6-phosphate (R13199, EC 5.3.1.9). Catalysed by glucose-6-phosphate isomerase: pgi (K8W59_09430).
10. alpha-D-Glucose 6-phosphate <=> beta-D-Glucose 6-phosphate (R02739, EC 5.3.1.9). Catalysed by glucose-6-phosphate isomerase: pgi.

Valine/isoleucine biosynthesis, pyruvate => valine / 2-oxobutanoate => isoleucine (module M00019, complete in this genome)
1. Pyruvate <=> (S)-2-Acetolactate. (S)-2-Acetolactate + CO2 <=> 2 Pyruvate (R00226, EC 2.2.1.6). Catalysed by acetolactate synthase I/II/III large subunit: K8W59_13965, K8W59_19980; acetolactate synthase I/III small subunit: ilvN (K8W59_13960).
2. (S)-2-Acetolactate <=> 3-Hydroxy-3-methyl-2-oxobutanoic acid (R05071, EC 1.1.1.86). Catalysed by ketol-acid reductoisomerase: ilvC (K8W59_13955).
3. 3-Hydroxy-3-methyl-2-oxobutanoic acid => (R)-2,3-Dihydroxy-3-methylbutanoate. (R)-2,3-Dihydroxy-3-methylbutanoate + NADP+ <=> 3-Hydroxy-3-methyl-2-oxobutanoic acid + NADPH + H+ (R04440, EC 1.1.1.86). Catalysed by ketol-acid reductoisomerase: ilvC.
  Alternative to steps 2-3: (S)-2-Acetolactate => (R)-2,3-Dihydroxy-3-methylbutanoate. (R)-2,3-Dihydroxy-3-methylbutanoate + NADP+ <=> (S)-2-Acetolactate + NADPH + H+ (R04439, EC 1.1.1.86). Catalysed by ketol-acid reductoisomerase: ilvC.
4. (R)-2,3-Dihydroxy-3-methylbutanoate <=> 3-Methyl-2-oxobutanoic acid. (R)-2,3-Dihydroxy-3-methylbutanoate <=> 3-Methyl-2-oxobutanoic acid + H2O (R04441, EC 4.2.1.9). Catalysed by dihydroxy-acid dehydratase: ilvD (K8W59_13995).
5. 3-Methyl-2-oxobutanoic acid <=> L-Valine. L-Valine + 2-Oxoglutarate <=> 3-Methyl-2-oxobutanoic acid + L-Glutamate (R01214, EC 2.6.1.42). Catalysed by branched-chain amino acid aminotransferase: K8W59_07285, K8W59_07570, K8W59_13915.
6. New starting compound: 2-Oxobutanoate <=> (S)-2-Aceto-2-hydroxybutanoate. Pyruvate + 2-Oxobutanoate <=> (S)-2-Aceto-2-hydroxybutanoate + CO2 (R08648, EC 2.2.1.6). Catalysed by acetolactate synthase I/II/III large subunit: K8W59_13965, K8W59_19980; acetolactate synthase I/III small subunit: ilvN.
7. (S)-2-Aceto-2-hydroxybutanoate <=> (R)-3-Hydroxy-3-methyl-2-oxopentanoate (R05069, EC 1.1.1.86). Catalysed by ketol-acid reductoisomerase: ilvC.
8. (R)-3-Hydroxy-3-methyl-2-oxopentanoate => (R)-2,3-Dihydroxy-3-methylpentanoate. (R)-2,3-Dihydroxy-3-methylpentanoate + NADP+ <=> (R)-3-Hydroxy-3-methyl-2-oxopentanoate + NADPH + H+ (R05068, EC 1.1.1.86). Catalysed by ketol-acid reductoisomerase: ilvC.
9. (R)-2,3-Dihydroxy-3-methylpentanoate <=> (S)-3-Methyl-2-oxopentanoic acid. (R)-2,3-Dihydroxy-3-methylpentanoate <=> (S)-3-Methyl-2-oxopentanoic acid + H2O (R05070, EC 4.2.1.9). Catalysed by dihydroxy-acid dehydratase: ilvD.
10. (S)-3-Methyl-2-oxopentanoic acid <=> L-Isoleucine. L-Isoleucine + 2-Oxoglutarate <=> (S)-3-Methyl-2-oxopentanoic acid + L-Glutamate (R02199, EC 2.6.1.42). Catalysed by branched-chain amino acid aminotransferase: K8W59_07285, K8W59_07570, K8W59_13915.

De novo purine biosynthesis, PRPP + glutamine => IMP (module M00048, complete in this genome)
1. 5-Phospho-alpha-D-ribose 1-diphosphate + L-Glutamine <=> 5-Phosphoribosylamine. 5-Phosphoribosylamine + Diphosphate + L-Glutamate <=> L-Glutamine + 5-Phospho-alpha-D-ribose 1-diphosphate + H2O (R01072, EC 2.4.2.14). Catalysed by amidophosphoribosyltransferase: purF (K8W59_15725).
2. 5-Phosphoribosylamine <=> 5'-Phosphoribosylglycinamide. ATP + 5-Phosphoribosylamine + Glycine <=> ADP + Orthophosphate + 5'-Phosphoribosylglycinamide (R04144, EC 6.3.4.13). Catalysed by phosphoribosylamine---glycine ligase: purD (K8W59_15870).
3. 5'-Phosphoribosylglycinamide <=> 5'-Phosphoribosyl-N-formylglycinamide. 10-Formyltetrahydrofolate + 5'-Phosphoribosylglycinamide <=> Tetrahydrofolate + 5'-Phosphoribosyl-N-formylglycinamide (R04325, EC 2.1.2.2). Catalysed by phosphoribosylglycinamide formyltransferase 1: purN (K8W59_12685).
4. 5'-Phosphoribosyl-N-formylglycinamide <=> 2-(Formamido)-N1-(5'-phosphoribosyl)acetamidine. ATP + 5'-Phosphoribosyl-N-formylglycinamide + L-Glutamine + H2O <=> ADP + Orthophosphate + 2-(Formamido)-N1-(5'-phosphoribosyl)acetamidine + L-Glutamate (R04463, EC 6.3.5.3). Catalysed by phosphoribosylformylglycinamidine synthase subunit PurS: purS (K8W59_15780); phosphoribosylformylglycinamidine synthase subunit PurQ / glutaminase: purQ (K8W59_15775); phosphoribosylformylglycinamidine synthase subunit PurL: purL (K8W59_15760).
5. 2-(Formamido)-N1-(5'-phosphoribosyl)acetamidine <=> Aminoimidazole ribotide. ATP + 2-(Formamido)-N1-(5'-phosphoribosyl)acetamidine <=> ADP + Orthophosphate + Aminoimidazole ribotide (R04208, EC 6.3.3.1). Catalysed by phosphoribosylformylglycinamidine cyclo-ligase: purM (K8W59_15720).
6. Aminoimidazole ribotide <=> 5-Carboxyamino-1-(5-phospho-D-ribosyl)imidazole. ATP + Aminoimidazole ribotide + HCO3- <=> ADP + Orthophosphate + 5-Carboxyamino-1-(5-phospho-D-ribosyl)imidazole (R07404, EC 6.3.4.18). Catalysed by 5-(carboxyamino)imidazole ribonucleotide synthase: K8W59_12345.
7. 5-Carboxyamino-1-(5-phospho-D-ribosyl)imidazole <=> 1-(5-Phospho-D-ribosyl)-5-amino-4-imidazolecarboxylate (R07405, EC 5.4.99.18). Catalysed by 5-(carboxyamino)imidazole ribonucleotide mutase: purE (K8W59_12340).
8. 1-(5-Phospho-D-ribosyl)-5-amino-4-imidazolecarboxylate <=> 1-(5'-Phosphoribosyl)-5-amino-4-(N-succinocarboxamide)-imidazole. ATP + 1-(5-Phospho-D-ribosyl)-5-amino-4-imidazolecarboxylate + L-Aspartate <=> ADP + Orthophosphate + 1-(5'-Phosphoribosyl)-5-amino-4-(N-succinocarboxamide)-imidazole (R04591, EC 6.3.2.6). Catalysed by phosphoribosylaminoimidazole-succinocarboxamide synthase: K8W59_15815.
9. 1-(5'-Phosphoribosyl)-5-amino-4-(N-succinocarboxamide)-imidazole <=> 1-(5'-Phosphoribosyl)-5-amino-4-imidazolecarboxamide. 1-(5'-Phosphoribosyl)-5-amino-4-(N-succinocarboxamide)-imidazole <=> Fumarate + 1-(5'-Phosphoribosyl)-5-amino-4-imidazolecarboxamide (R04559, EC 4.3.2.2). Catalysed by adenylosuccinate lyase: purB (K8W59_15865).
10. 1-(5'-Phosphoribosyl)-5-amino-4-imidazolecarboxamide <=> 1-(5'-Phosphoribosyl)-5-formamido-4-imidazolecarboxamide. 10-Formyltetrahydrofolate + 1-(5'-Phosphoribosyl)-5-amino-4-imidazolecarboxamide <=> Tetrahydrofolate + 1-(5'-Phosphoribosyl)-5-formamido-4-imidazolecarboxamide (R04560, EC 2.1.2.3). Catalysed by phosphoribosylaminoimidazolecarboxamide formyltransferase / IMP cyclohydrolase: purH (K8W59_12675).
11. 1-(5'-Phosphoribosyl)-5-formamido-4-imidazolecarboxamide <=> IMP. IMP + H2O <=> 1-(5'-Phosphoribosyl)-5-formamido-4-imidazolecarboxamide (R01127, EC 3.5.4.10). Catalysed by phosphoribosylaminoimidazolecarboxamide formyltransferase / IMP cyclohydrolase: purH.

Cobalamin biosynthesis, aerobic, uroporphyrinogen III => precorrin 2 => cobyrinate a,c-diamide (module M00925, complete in this genome)
1. Uroporphyrinogen III <=> Precorrin 2. 2 S-Adenosyl-L-methionine + Uroporphyrinogen III <=> 2 S-Adenosyl-L-homocysteine + Precorrin 2 (R03194, EC 2.1.1.107). Catalysed by uroporphyrin-III C-methyltransferase / precorrin-2 dehydrogenase / sirohydrochlorin ferrochelatase: cobA (K8W59_09125); uroporphyrinogen III methyltransferase / synthase: K8W59_16445.
2. Precorrin 2 <=> Precorrin 3A. S-Adenosyl-L-methionine + Precorrin 2 <=> S-Adenosyl-L-homocysteine + Precorrin 3A + H+ (R03948, EC 2.1.1.130). Catalysed by precorrin-2 C20-methyltransferase / precorrin-3B C17-methyltransferase: K8W59_16045.
3. Precorrin 3A <=> Precorrin 3B. Precorrin 3A + Oxygen + NADH + H+ <=> Precorrin 3B + NAD+ + H2O (R05217, EC 1.14.13.83). Catalysed by precorrin-3B synthase: K8W59_16035.
4. Precorrin 3B <=> Precorrin 4. S-Adenosyl-L-methionine + Precorrin 3B <=> S-Adenosyl-L-homocysteine + Precorrin 4 (R05180, EC 2.1.1.131). Catalysed by precorrin-2 C20-methyltransferase / precorrin-3B C17-methyltransferase: K8W59_16045.
5. Precorrin 4 <=> Precorrin 5. S-Adenosyl-L-methionine + Precorrin 4 <=> S-Adenosyl-L-homocysteine + Precorrin 5 (R05181, EC 2.1.1.133). Catalysed by precorrin-4/cobalt-precorrin-4 C11-methyltransferase: cobM (K8W59_16050).
6. Precorrin 5 <=> Precorrin 6X. Precorrin 6X + Acetate + S-Adenosyl-L-homocysteine <=> Precorrin 5 + S-Adenosyl-L-methionine + H2O (R05219, EC 2.1.1.152). Catalysed by precorrin-6A synthase: cobF (K8W59_15995).
7. Precorrin 6X <=> Precorrin 6Y. Precorrin 6Y + NADP+ <=> Precorrin 6X + NADPH + H+ (R05150, EC 1.3.1.54). Catalysed by precorrin-6A/cobalt-precorrin-6A reductase: K8W59_16120.
8. Precorrin 6Y <=> Precorrin 8X. 2 S-Adenosyl-L-methionine + Precorrin 6Y <=> 2 S-Adenosyl-L-homocysteine + Precorrin 8X + CO2 (R05149, EC 2.1.1.132). Catalysed by precorrin-6B C5,15-methyltransferase / cobalt-precorrin-6B C5,C15-methyltransferase: cbiE (K8W59_16100).
9. Precorrin 8X <=> Hydrogenobyrinate (R05177, EC 5.4.99.61). Catalysed by precorrin-8X/cobalt-precorrin-8 methylmutase: K8W59_16040.
10. Hydrogenobyrinate <=> Hydrogenobyrinate a,c diamide. Hydrogenobyrinate + 2 L-Glutamine + 2 ATP + 2 H2O <=> Hydrogenobyrinate a,c diamide + 2 Orthophosphate + 2 L-Glutamate + 2 ADP (R05224, EC 6.3.5.9). Catalysed by cobyrinic acid a,c-diamide synthase: K8W59_16115.
11. Hydrogenobyrinate a,c diamide <=> Cob(II)yrinate a,c diamide. Hydrogenobyrinate a,c diamide + Cobalt ion + ATP + H2O <=> Cob(II)yrinate a,c diamide + Orthophosphate + ADP + H+ (R05227, EC 6.6.1.2). Catalysed by cobaltochelatase CobN: cobN (K8W59_16000); cobaltochelatase CobS: K8W59_01135; cobaltochelatase CobT: K8W59_01130.

Histidine biosynthesis, PRPP => histidine (module M00026, complete in this genome)
1. 5-Phospho-alpha-D-ribose 1-diphosphate <=> 1-(5-Phospho-D-ribosyl)-ATP. 1-(5-Phospho-D-ribosyl)-ATP + Diphosphate <=> ATP + 5-Phospho-alpha-D-ribose 1-diphosphate (R01071, EC 2.4.2.17). Catalysed by ATP phosphoribosyltransferase: hisG (K8W59_07780).
2. 1-(5-Phospho-D-ribosyl)-ATP <=> Phosphoribosyl-AMP. 1-(5-Phospho-D-ribosyl)-ATP + H2O <=> Phosphoribosyl-AMP + Diphosphate (R04035, EC 3.6.1.31). Catalysed by phosphoribosyl-ATP pyrophosphohydrolase: K8W59_07775.
3. Phosphoribosyl-AMP <=> 5-(5-Phospho-D-ribosylaminoformimino)-1-(5-phosphoribosyl)-imidazole-4-carboxamide. Phosphoribosyl-AMP + H2O <=> 5-(5-Phospho-D-ribosylaminoformimino)-1-(5-phosphoribosyl)-imidazole-4-carboxamide (R04037, EC 3.5.4.19). Catalysed by phosphoribosyl-AMP cyclohydrolase: hisI (K8W59_10625).
4. 5-(5-Phospho-D-ribosylaminoformimino)-1-(5-phosphoribosyl)-imidazole-4-carboxamide <=> N-(5'-Phospho-D-1'-ribulosylformimino)-5-amino-1-(5''-phospho-D-ribosyl)-4-imidazolecarboxamide (R04640, EC 5.3.1.16). Catalysed by phosphoribosyl isomerase A: priA (K8W59_05935).
5. N-(5'-Phospho-D-1'-ribulosylformimino)-5-amino-1-(5''-phospho-D-ribosyl)-4-imidazolecarboxamide <=> D-erythro-1-(Imidazol-4-yl)glycerol 3-phosphate. N-(5'-Phospho-D-1'-ribulosylformimino)-5-amino-1-(5''-phospho-D-ribosyl)-4-imidazolecarboxamide + L-Glutamine <=> D-erythro-1-(Imidazol-4-yl)glycerol 3-phosphate + 1-(5'-Phosphoribosyl)-5-amino-4-imidazolecarboxamide + L-Glutamate (R04558, EC 4.3.2.10). Catalysed by imidazole glycerol-phosphate synthase subunit HisF: hisF (K8W59_05940); imidazole glycerol-phosphate synthase subunit HisH: hisH (K8W59_05930).
6. D-erythro-1-(Imidazol-4-yl)glycerol 3-phosphate <=> 3-(Imidazol-4-yl)-2-oxopropyl phosphate. D-erythro-1-(Imidazol-4-yl)glycerol 3-phosphate <=> 3-(Imidazol-4-yl)-2-oxopropyl phosphate + H2O (R03457, EC 4.2.1.19). Catalysed by imidazoleglycerol-phosphate dehydratase: hisB (K8W59_05925).
7. 3-(Imidazol-4-yl)-2-oxopropyl phosphate <=> L-Histidinol phosphate. L-Histidinol phosphate + 2-Oxoglutarate <=> 3-(Imidazol-4-yl)-2-oxopropyl phosphate + L-Glutamate (R03243, EC 2.6.1.9). Catalysed by histidinol-phosphate aminotransferase: hisC (K8W59_00945), K8W59_05920.
8. L-Histidinol phosphate <=> L-Histidinol. L-Histidinol phosphate + H2O <=> L-Histidinol + Orthophosphate (R03013, EC 3.1.3.15). Catalysed by histidinol-phosphatase (PHP family): K8W59_08250; histidinol-phosphatase: K8W59_11520.
9. L-Histidinol <=> L-Histidinal. L-Histidinol + NAD+ <=> L-Histidinal + NADH + H+ (R03012, EC 1.1.1.23). Catalysed by histidinol dehydrogenase: hisD (K8W59_05915).
10. L-Histidinal <=> L-Histidine. L-Histidinal + H2O + NAD+ <=> L-Histidine + NADH + H+ (R01163, EC 1.1.1.23). Catalysed by histidinol dehydrogenase: hisD.

Lysine biosynthesis, succinyl-DAP pathway, aspartate => lysine (module M00016, complete in this genome)
1. L-Aspartate <=> 4-Phospho-L-aspartate. ATP + L-Aspartate <=> ADP + 4-Phospho-L-aspartate (R00480, EC 2.7.2.4). Catalysed by aspartate kinase: K8W59_17400.
2. 4-Phospho-L-aspartate <=> L-Aspartate 4-semialdehyde. L-Aspartate 4-semialdehyde + Orthophosphate + NADP+ <=> 4-Phospho-L-aspartate + NADPH + H+ (R02291, EC 1.2.1.11). Catalysed by aspartate-semialdehyde dehydrogenase: K8W59_17395.
3. L-Aspartate 4-semialdehyde <=> (2S,4S)-4-Hydroxy-2,3,4,5-tetrahydrodipicolinate. L-Aspartate 4-semialdehyde + Pyruvate <=> (2S,4S)-4-Hydroxy-2,3,4,5-tetrahydrodipicolinate + H2O (R10147, EC 4.3.3.7). Catalysed by 4-hydroxy-tetrahydrodipicolinate synthase: dapA (K8W59_06970), K8W59_08290.
4. (2S,4S)-4-Hydroxy-2,3,4,5-tetrahydrodipicolinate <=> 2,3,4,5-Tetrahydrodipicolinate. 2,3,4,5-Tetrahydrodipicolinate + NAD+ + H2O <=> (2S,4S)-4-Hydroxy-2,3,4,5-tetrahydrodipicolinate + NADH + H+ (R04198, EC 1.17.1.8). Catalysed by 4-hydroxy-tetrahydrodipicolinate reductase: dapB (K8W59_13155). Alternatively: 2,3,4,5-Tetrahydrodipicolinate + NADP+ + H2O <=> (2S,4S)-4-Hydroxy-2,3,4,5-tetrahydrodipicolinate + NADPH + H+ (R04199, EC 1.17.1.8). Catalysed by 4-hydroxy-tetrahydrodipicolinate reductase: dapB.
5. 2,3,4,5-Tetrahydrodipicolinate <=> N-Succinyl-2-L-amino-6-oxoheptanedioate. Succinyl-CoA + 2,3,4,5-Tetrahydrodipicolinate + H2O <=> CoA + N-Succinyl-2-L-amino-6-oxoheptanedioate (R04365, EC 2.3.1.117). Catalysed by 2,3,4,5-tetrahydropyridine-2,6-dicarboxylate N-succinyltransferase: dapD (K8W59_04240).
6. N-Succinyl-2-L-amino-6-oxoheptanedioate <=> N-Succinyl-LL-2,6-diaminoheptanedioate. N-Succinyl-LL-2,6-diaminoheptanedioate + 2-Oxoglutarate <=> N-Succinyl-2-L-amino-6-oxoheptanedioate + L-Glutamate (R04475, EC 2.6.1.17). Catalysed by acetylornithine/N-succinyldiaminopimelate aminotransferase: K8W59_07895; N-succinyldiaminopimelate aminotransferase: K8W59_15980.
7. N-Succinyl-LL-2,6-diaminoheptanedioate <=> LL-2,6-Diaminoheptanedioate. N-Succinyl-LL-2,6-diaminoheptanedioate + H2O <=> Succinate + LL-2,6-Diaminoheptanedioate (R02734, EC 3.5.1.18). Catalysed by succinyl-diaminopimelate desuccinylase: dapE (K8W59_04295).
8. LL-2,6-Diaminoheptanedioate <=> meso-2,6-Diaminoheptanedioate (R02735, EC 5.1.1.7). Catalysed by diaminopimelate epimerase: dapF (K8W59_02845).
9. meso-2,6-Diaminoheptanedioate <=> L-Lysine. meso-2,6-Diaminoheptanedioate <=> L-Lysine + CO2 (R00451, EC 4.1.1.20). Catalysed by diaminopimelate decarboxylase: lysA (K8W59_11380).

Gluconeogenesis, oxaloacetate => fructose-6P (module M00003, complete in this genome)
1. Oxaloacetate <=> Phosphoenolpyruvate. GTP + Oxaloacetate <=> GDP + Phosphoenolpyruvate + CO2 (R00431, EC 4.1.1.32). Catalysed by phosphoenolpyruvate carboxykinase (GTP): K8W59_17880. Alternatively: ITP + Oxaloacetate <=> IDP + Phosphoenolpyruvate + CO2 (R00726, EC 4.1.1.32). Catalysed by phosphoenolpyruvate carboxykinase (GTP): K8W59_17880.
2. Phosphoenolpyruvate <=> 2-Phospho-D-glycerate. 2-Phospho-D-glycerate <=> Phosphoenolpyruvate + H2O (R00658, EC 4.2.1.11). Catalysed by enolase 1/2/3: eno (K8W59_03545).
3. 2-Phospho-D-glycerate <=> 3-Phospho-D-glycerate (R01518, EC 5.4.2.11). Catalysed by 2,3-bisphosphoglycerate-dependent phosphoglycerate mutase: K8W59_03640, K8W59_04135, K8W59_15260.
4. 3-Phospho-D-glycerate <=> 3-Phospho-D-glyceroyl phosphate. ATP + 3-Phospho-D-glycerate <=> ADP + 3-Phospho-D-glyceroyl phosphate (R01512, EC 2.7.2.3). Catalysed by phosphoglycerate kinase: K8W59_09470.
5. 3-Phospho-D-glyceroyl phosphate <=> D-Glyceraldehyde 3-phosphate. D-Glyceraldehyde 3-phosphate + Orthophosphate + NAD+ <=> 3-Phospho-D-glyceroyl phosphate + NADH + H+ (R01061, EC 1.2.1.12). Catalysed by glyceraldehyde 3-phosphate dehydrogenase (phosphorylating): gap (K8W59_09475).
6. D-Glyceraldehyde 3-phosphate <=> Glycerone phosphate (R01015, EC 5.3.1.1). Catalysed by triosephosphate isomerase (TIM): tpiA (K8W59_09465).
7. Glycerone phosphate + D-Glyceraldehyde 3-phosphate <=> D-Fructose 1,6-bisphosphate. D-Fructose 1,6-bisphosphate <=> Glycerone phosphate + D-Glyceraldehyde 3-phosphate (R01068, EC 4.1.2.13). Catalysed by fructose-bisphosphate aldolase, class II: K8W59_11570, fbaA (K8W59_15940).
8. D-Fructose 1,6-bisphosphate <=> D-Fructose 6-phosphate. D-Fructose 1,6-bisphosphate + H2O <=> D-Fructose 6-phosphate + Orthophosphate (R00762, EC 3.1.3.11). Catalysed by fructose-1,6-bisphosphatase II: glpX (K8W59_03930).

Methionine biosynthesis, aspartate => homoserine => methionine (module M00017, complete in this genome)
1. L-Aspartate <=> 4-Phospho-L-aspartate. Reaction R00480 (K8W59_17400), as in step 1 of module M00016.
2. 4-Phospho-L-aspartate <=> L-Aspartate 4-semialdehyde. Reaction R02291 (K8W59_17395), as in step 2 of module M00016.
3. L-Aspartate 4-semialdehyde <=> L-Homoserine. L-Homoserine + NAD+ <=> L-Aspartate 4-semialdehyde + NADH + H+ (R01773, EC 1.1.1.3). Catalysed by homoserine dehydrogenase: K8W59_11375. Alternatively: L-Homoserine + NADP+ <=> L-Aspartate 4-semialdehyde + NADPH + H+ (R01775, EC 1.1.1.3). Catalysed by homoserine dehydrogenase: K8W59_11375.
4. L-Homoserine <=> O-Succinyl-L-homoserine. Succinyl-CoA + L-Homoserine <=> CoA + O-Succinyl-L-homoserine (R01777, EC 2.3.1.46). Catalysed by homoserine O-acetyltransferase/O-succinyltransferase: K8W59_15540.
5. O-Succinyl-L-homoserine <=> L-Cystathionine. O-Succinyl-L-homoserine + L-Cysteine <=> L-Cystathionine + Succinate (R03260, EC 2.5.1.48). Catalysed by cystathionine gamma-synthase: K8W59_03710, K8W59_13695.
6. From the product of step 3: L-Homoserine <=> O-Phospho-L-homoserine. ATP + L-Homoserine <=> ADP + O-Phospho-L-homoserine (R01771, EC 2.7.1.39). Catalysed by homoserine kinase: thrB (K8W59_11365).
7. O-Phospho-L-homoserine <=> L-Cystathionine. Reaction R13363.
8. L-Cystathionine <=> L-Homocysteine. L-Cystathionine + H2O <=> L-Homocysteine + Ammonia + Pyruvate (R01286, EC 4.4.1.13). Catalysed by cysteine-S-conjugate beta-lyase: K8W59_00635.
9. L-Homocysteine <=> L-Methionine. 5-Methyltetrahydrofolate + L-Homocysteine <=> Tetrahydrofolate + L-Methionine (R00946, EC 2.1.1.13). Catalysed by 5-methyltetrahydrofolate--homocysteine methyltransferase: K8W59_00280, metH (K8W59_08835).

Heme biosynthesis, bacteria, glutamyl-tRNA => coproporphyrin III => heme (module M00926, complete in this genome)
1. L-Glutamyl-tRNA(Glu) <=> (S)-4-Amino-5-oxopentanoate. L-Glutamyl-tRNA(Glu) + NADPH + H+ <=> (S)-4-Amino-5-oxopentanoate + tRNA(Glu) + NADP+ (R04109, EC 1.2.1.70). Catalysed by glutamyl-tRNA reductase: K8W59_16455.
2. (S)-4-Amino-5-oxopentanoate <=> 5-Aminolevulinate. 5-Aminolevulinate <=> (S)-4-Amino-5-oxopentanoate (R02272, EC 5.4.3.8). Catalysed by glutamate-1-semialdehyde 2,1-aminomutase: hemL (K8W59_16430).
3. 5-Aminolevulinate <=> Porphobilinogen. 2 5-Aminolevulinate <=> Porphobilinogen + 2 H2O (R00036, EC 4.2.1.24). Catalysed by porphobilinogen synthase: hemB (K8W59_16440).
4. Porphobilinogen <=> Hydroxymethylbilane. 4 Porphobilinogen + H2O <=> Hydroxymethylbilane + 4 Ammonia (R00084, EC 2.5.1.61). Catalysed by hydroxymethylbilane synthase: hemC (K8W59_16450).
5. Hydroxymethylbilane <=> Uroporphyrinogen III. Hydroxymethylbilane <=> Uroporphyrinogen III + H2O (R03165, EC 4.2.1.75). Catalysed by uroporphyrinogen III methyltransferase / synthase: K8W59_16445.
6. Uroporphyrinogen III <=> Coproporphyrinogen III. Uroporphyrinogen III <=> Coproporphyrinogen III + 4 CO2 (R03197, EC 4.1.1.37). Catalysed by uroporphyrinogen decarboxylase: hemE (K8W59_03230).
7. Coproporphyrinogen III <=> Coproporphyrin III. Coproporphyrinogen III + 3 Oxygen <=> Coproporphyrin III + 3 Hydrogen peroxide (R04178, EC 1.3.3.15). Catalysed by protoporphyrinogen/coproporphyrinogen III oxidase: hemG (K8W59_03290).
8. Coproporphyrin III <=> Fe-coproporphyrin III. Fe-coproporphyrin III + 2 H+ <=> Coproporphyrin III + Fe2+ (R11329, EC 4.99.1.9). Catalysed by protoporphyrin/coproporphyrin ferrochelatase: K8W59_10285.
9. Fe-coproporphyrin III <=> Heme. Fe-coproporphyrin III + 2 Hydrogen peroxide <=> Heme + 2 CO2 + 4 H2O (R11522, EC 1.3.98.5). Catalysed by hydrogen peroxide-dependent heme synthase: K8W59_03295.

Siroheme biosynthesis, glutamyl-tRNA => siroheme (module M00846, complete in this genome)
1. L-Glutamyl-tRNA(Glu) <=> (S)-4-Amino-5-oxopentanoate. Reaction R04109 (K8W59_16455), as in step 1 of module M00926.
2. (S)-4-Amino-5-oxopentanoate <=> 5-Aminolevulinate. Reaction R02272 (hemL), as in step 2 of module M00926.
3. 5-Aminolevulinate <=> Porphobilinogen. Reaction R00036 (hemB), as in step 3 of module M00926.
4. Porphobilinogen <=> Hydroxymethylbilane. Reaction R00084 (hemC), as in step 4 of module M00926.
5. Hydroxymethylbilane <=> Uroporphyrinogen III. Reaction R03165 (K8W59_16445), as in step 5 of module M00926.
6. Uroporphyrinogen III <=> Precorrin 2. Reaction R03194 (cobA, K8W59_16445), as in step 1 of module M00925.
7. Precorrin 2 <=> Sirohydrochlorin. Precorrin 2 + NAD+ <=> Sirohydrochlorin + NADH + H+ (R03947, EC 1.3.1.76). Catalysed by uroporphyrin-III C-methyltransferase / precorrin-2 dehydrogenase / sirohydrochlorin ferrochelatase: cobA.
8. Sirohydrochlorin <=> Siroheme. Siroheme + 2 H+ <=> Fe2+ + Sirohydrochlorin (R02864, EC 4.99.1.4). Catalysed by uroporphyrin-III C-methyltransferase / precorrin-2 dehydrogenase / sirohydrochlorin ferrochelatase: cobA.

Citrate cycle, first carbon oxidation, oxaloacetate => 2-oxoglutarate (module M00010, complete in this genome)
1. Oxaloacetate + Acetyl-CoA <=> Citrate. Citrate + CoA <=> Acetyl-CoA + H2O + Oxaloacetate (R00351, EC 2.3.3.1). Catalysed by citrate synthase: K8W59_02205, K8W59_05380.
2. Citrate <=> Isocitrate. Citrate <=> cis-Aconitate + H2O (R01325, EC 4.2.1.3). Catalysed by aconitate hydratase A / 2-methylisocitrate dehydratase: acnA (K8W59_09825). Then: Isocitrate <=> cis-Aconitate + H2O (R01900, EC 4.2.1.3). Catalysed by aconitate hydratase A / 2-methylisocitrate dehydratase: acnA. Alternatively: Citrate <=> Isocitrate (R01324, EC 4.2.1.3). Catalysed by aconitate hydratase A / 2-methylisocitrate dehydratase: acnA.
3. Isocitrate <=> 2-Oxoglutarate. Isocitrate + NADP+ <=> Oxalosuccinate + NADPH + H+ (R01899, EC 1.1.1.42). Catalysed by isocitrate dehydrogenase: K8W59_12650. Then: Oxalosuccinate <=> 2-Oxoglutarate + CO2 (R00268, EC 1.1.1.42). Catalysed by isocitrate dehydrogenase: K8W59_12650. Alternatively: Isocitrate + NADP+ <=> 2-Oxoglutarate + CO2 + NADPH + H+ (R00267, EC 1.1.1.42). Catalysed by isocitrate dehydrogenase: K8W59_12650.

UDP-MurNAc biosynthesis, Fru-6P => UDP-MurNAc (module M00995, complete in this genome)
1. D-Fructose 6-phosphate <=> D-Glucosamine 6-phosphate. L-Glutamine + D-Fructose 6-phosphate <=> L-Glutamate + D-Glucosamine 6-phosphate (R00768, EC 2.6.1.16). Catalysed by glutamine---fructose-6-phosphate transaminase (isomerizing): K8W59_01305, glmS (K8W59_05405).
2. D-Glucosamine 6-phosphate <=> alpha-D-Glucosamine 1-phosphate. alpha-D-Glucosamine 1-phosphate <=> D-Glucosamine 6-phosphate (R02060, EC 5.4.2.10). Catalysed by phosphoglucosamine mutase: glmM (K8W59_05395).
3. alpha-D-Glucosamine 1-phosphate <=> N-Acetyl-alpha-D-glucosamine 1-phosphate. Acetyl-CoA + alpha-D-Glucosamine 1-phosphate <=> CoA + N-Acetyl-alpha-D-glucosamine 1-phosphate (R05332, EC 2.3.1.157). Catalysed by bifunctional UDP-N-acetylglucosamine pyrophosphorylase / glucosamine-1-phosphate N-acetyltransferase: glmU (K8W59_03385).
4. N-Acetyl-alpha-D-glucosamine 1-phosphate <=> UDP-N-acetyl-alpha-D-glucosamine. UTP + N-Acetyl-alpha-D-glucosamine 1-phosphate <=> Diphosphate + UDP-N-acetyl-alpha-D-glucosamine (R00416, EC 2.7.7.23). Catalysed by bifunctional UDP-N-acetylglucosamine pyrophosphorylase / glucosamine-1-phosphate N-acetyltransferase: glmU.
5. UDP-N-acetyl-alpha-D-glucosamine <=> UDP-N-acetyl-3-(1-carboxyvinyl)-D-glucosamine. Phosphoenolpyruvate + UDP-N-acetyl-alpha-D-glucosamine <=> UDP-N-acetyl-3-(1-carboxyvinyl)-D-glucosamine + Orthophosphate (R00660, EC 2.5.1.7). Catalysed by UDP-N-acetylglucosamine 1-carboxyvinyltransferase: K8W59_08625.
6. UDP-N-acetyl-3-(1-carboxyvinyl)-D-glucosamine <=> UDP-N-acetylmuramate. UDP-N-acetylmuramate + NAD+ <=> UDP-N-acetyl-3-(1-carboxyvinyl)-D-glucosamine + NADH + H+ (R03191, EC 1.3.1.98). Catalysed by UDP-N-acetylmuramate dehydrogenase: K8W59_02025. Alternatively: UDP-N-acetylmuramate + NADP+ <=> UDP-N-acetyl-3-(1-carboxyvinyl)-D-glucosamine + NADPH + H+ (R03192, EC 1.3.1.98). Catalysed by UDP-N-acetylmuramate dehydrogenase: K8W59_02025.

Ornithine biosynthesis, glutamate => ornithine (module M00028, complete in this genome)
1. L-Glutamate <=> N-Acetyl-L-glutamate. Acetyl-CoA + L-Glutamate <=> CoA + N-Acetyl-L-glutamate (R00259, EC 2.3.1.1). Catalysed by glutamate N-acetyltransferase / amino-acid N-acetyltransferase: argJ (K8W59_07885); N-acetylglutamate synthase: K8W59_04220.
2. N-Acetyl-L-glutamate <=> N-Acetyl-L-glutamate 5-phosphate. ATP + N-Acetyl-L-glutamate <=> ADP + N-Acetyl-L-glutamate 5-phosphate (R02649, EC 2.7.2.8). Catalysed by acetylglutamate kinase: argB (K8W59_07890).
3. N-Acetyl-L-glutamate 5-phosphate <=> N-Acetyl-L-glutamate 5-semialdehyde. N-Acetyl-L-glutamate 5-semialdehyde + Orthophosphate + NADP+ <=> N-Acetyl-L-glutamate 5-phosphate + NADPH + H+ (R03443, EC 1.2.1.38). Catalysed by N-acetyl-gamma-glutamyl-phosphate reductase: argC (K8W59_07875).
4. N-Acetyl-L-glutamate 5-semialdehyde <=> N-Acetylornithine. N-Acetylornithine + 2-Oxoglutarate <=> N-Acetyl-L-glutamate 5-semialdehyde + L-Glutamate (R02283, EC 2.6.1.11). Catalysed by acetylornithine/N-succinyldiaminopimelate aminotransferase: K8W59_07895.
